Organism: Homo sapiens
Category: Metabolite Pathway / Metabolic

Description:
A triglyceride (TG, triacylglycerol, TAG, or triacylglyceride) is an ester derived from glycerol and three fatty acids. Triglycerides are the main constituents of body fat in humans and other animals, as well as vegetable fat. They are also present in the blood to enable the bidirectional transference of adipose fat and blood glucose from the liver, and are a major component of human skin oils. (Wikipedia) De novo biosynthesis of triglycerides is also known as the phosphatidic acid pathway, and it is mainly associated with the liver and adipose tissue. All membrane-localized enzymes are coloured dark green in the image. First, dihydroxyacetone phosphate (or glycerone phosphate) from glycolysis is used by the cytosolic enzyme glycerol-3-phosphate dehydrogenase [NAD(+)] to synthesize sn-glycerol 3-phosphate. Second, the mitochondrial outer membrane enzyme glycerol-3-phosphate acyltransferase esterifies an acyl-group to the sn-1 position of sn-glycerol 3-phosphate to form 1-acyl-sn-glycerol 3-phosphate (lysophosphatidic acid or LPA). The next three steps are localized to the endoplasmic reticulum membrane. The enzyme 1-acyl-sn-glycerol-3-phosphate acyltransferase converts LPA into phosphatidic acid (1,2-diacyl-sn-glycerol 3-phosphate) by esterifying an acyl-group to the sn-2 position of the glycerol backbone. Next, magnesium-dependent phosphatidate phosphatase catalyzes the conversion of phosphatidic acid into diacylglycerol. Last, the enzyme diacylglycerol O-acyltransferase synthesizes triacylglycerol from diacylglycerol and a fatty acyl-CoA.

Reactions:
1. NADH + Dihydroxyacetone phosphate + Hydrogen Ion => NAD + Glycerol 3-phosphate; catalyst: Glycerol-3-phosphate dehydrogenase [NAD(+)], cytoplasmic (GPD1)
2. Tetracosanoyl-CoA + Glycerol 3-phosphate => Coenzyme A + LPA(24:0/0:0); catalyst: Glycerol-3-phosphate acyltransferase 1, mitochondrial (GPAM)
3. Tetracosanoyl-CoA + LPA(24:0/0:0) => Coenzyme A + PA(24:0/24:0); catalyst: 1-acyl-sn-glycerol-3-phosphate acyltransferase alpha (AGPAT1)
4. Water + PA(24:0/24:0) => DG(24:0/24:0/0:0) + Phosphate; catalyst: Phosphatidate phosphatase LPIN1 (LPIN1)
5. DG(24:0/24:0/0:0) + Stearidonoyl-CoA => Coenzyme A + TG(24:0/24:0/18:4(6Z,9Z,12Z,15Z)); catalyst: Diacylglycerol O-acyltransferase 1 (DGAT1)

Linked pathways:
Glycolysis via Dihydroxyacetone phosphate

Proteins:
Glycerol-3-phosphate acyltransferase 1, mitochondrial (GPAM, Q9HCL2); Glycerol-3-phosphate dehydrogenase [NAD(+)], cytoplasmic (GPD1, P21695); 1-acyl-sn-glycerol-3-phosphate acyltransferase alpha (AGPAT1, Q99943); Diacylglycerol O-acyltransferase 1 (DGAT1, O75907); Phosphatidate phosphatase LPIN1 (LPIN1, Q14693)

Metabolites:
Coenzyme A; DG(24:0/24:0/0:0); Dihydroxyacetone phosphate; Glycerol 3-phosphate; Hydrogen Ion; LPA(24:0/0:0); NAD; NADH; PA(24:0/24:0); Phosphate; Stearidonoyl-CoA; TG(24:0/24:0/18:4(6Z,9Z,12Z,15Z)); Tetracosanoyl-CoA; Water

References:
PMID 18238778, PMID 21873652, PMID 16214399, PMID 8944226, PMID 24549054, PMID 7772607, PMID 14702039, PMID 17974005

Pathway: De Novo Triacylglycerol Biosynthesis TG(24:0/24:0/18:4(6Z,9Z,12Z,15Z)) (SMP0020214, PW021089)